2775506928_genes (wtscott31/megasphaera-mjr8396c-gem): pyrimidine ribonucleosides degradation
Organism: an organism or community that the file does not name
5 reactions and 3 genes.

- Phosphate + Uridine <=> Uracil + Ribose 1-phosphate in the cytosol. Uridine:phosphate alpha-D-ribosyltransferase (EC 2.4.2.2, 2.4.2.4), encoded by 2776381847. KEGG R01876; MetaNetX MNXR103377.
- Phosphate + Deoxyuridine <=> Uracil + deoxyribose-1-phosphate in the cytosol. deoxyuridine:orthophosphate 2-deoxy-D-ribosyltransferase (EC 2.4.2.2, 2.4.2.4), encoded by 2776381847 or 2776382873 or 2776383271. KEGG R02484; MetaNetX MNXR97818.
- Phosphate + Cytidine <=> Ribose 1-phosphate + Cytosine in the cytosol. Cytidine:orthophosphate alpha-D-ribosyltransferase (EC 2.4.2.2, 2.4.2.4), encoded by 2776381847. KEGG R02296; MetaNetX MNXR103376.
- Ribose 1-phosphate + 5-FU <=> Phosphate + 5-Fluorouridine in the cytosol. 5-fluorouridine:phosphate alpha-D-ribosyltransferase (EC 2.4.2.3, 2.4.2.2), encoded by 2776381847. KEGG R08229; MetaNetX MNXR111790.
- Phosphate + N-D-Ribosylpyrimidine => H+ + Ribose 1-phosphate + Pyrimidine in the cytosol. Pyrimidine-nucleoside:orthophosphate alpha-D-ribosyltransferase (EC 2.4.2.2, 2.4.2.4), encoded by 2776381847. KEGG R02298; MetaNetX MNXR107431.

Genes: 2776381847, 2776382873, 2776383271